AGORA2 Escherichia coli KTE81: Vitamin B6 metabolism
Organism: Escherichia coli KTE81
15 reactions and 23 genes.

- D-Erythrose 4-phosphate + H2O + NAD+ <-> 4-Phospho-D-erythronate + 2 H+ + NADH in the cytosol. Erythrose 4-phosphate dehydrogenase (EC 1.2.1.72), encoded by (A1UY_RS12045 or A1UY_RS12040 or A1UY_RS10285 or A1UY_RS12050) or A1UY_RS04780. MetaNetX MNXR1822.
- 4-Phospho-D-erythronate + NAD+ <-> H+ + NADH + 2-Oxo-3-hydroxy-4-phosphobutanoate in the cytosol. Erythronate 4-phosphate (4per) dehydrogenase (EC 1.1.1.290), encoded by 1182688.3.2993_3.peg. MetaNetX MNXR4160.
- L-glutamate + 2-Oxo-3-hydroxy-4-phosphobutanoate <-> 2-Oxoglutarate + O-Phospho-4-hydroxy-L-threonine in the cytosol. O-Phospho-4-hydroxy-L-threonine:2-oxoglutarate aminotransferase (EC 2.6.1.52), encoded by 1182688.3.1558.peg. MetaNetX MNXR32039.
- H2O + O-Phospho-4-hydroxy-L-threonine -> 4-Hydroxy-L-threonine + phosphate in the cytosol. 4-Hydroxy-L-threonine synthase (EC 4.2.3.1), encoded by A1UY_RS18520 or WP_000781063.1. MetaNetX MNXR239.
- NAD+ + O-Phospho-4-hydroxy-L-threonine <-> 2-Amino-3-oxo-4-phosphonooxybutyrate + H+ + NADH in the cytosol. NAD-dependent threonine 4-phosphate dehydrogenase (EC 1.1.1.262), encoded by 1182688.3.724_6.peg. MetaNetX MNXR85368.
- 2-Amino-3-oxo-4-phosphonooxybutyrate + H+ -> 3-Amino-2-oxopropyl phosphate + CO2 in the cytosol. 4-hydroxythreonine-4-phosphate dehydrogenase (EC 1.1.1.262), encoded by A1UY_RS18295 or WP_000241277.1. MetaNetX MNXR85587.
- 3-Amino-2-oxopropyl phosphate + 1-deoxy-D-xylulose 5-phosphate -> 2 H2O + H+ + Pyridoxine 5-phosphate + phosphate in the cytosol. pyridoxine 5-phosphate synthase (EC 2.6.99.2), encoded by 1182688.3.3230.peg. MetaNetX MNXR8716.
- O2 + Pyridoxine 5-phosphate -> Hydrogen peroxide + Pyridoxal 5-phosphate in the cytosol. Pyridoxine 5-Phosphate Oxidase (EC 1.4.3.5), encoded by 1182688.3.2259.peg. MetaNetX MNXR4138.
- H2O + Pyridoxal 5-phosphate -> phosphate + Pyridoxal in the cytosol. Pyridoxal 5-Phosphate Phosphatase (EC 3.1.3.74), encoded by 1182688.3.1411_16.peg. Rhea 20536; KEGG R00173; MetaNetX MNXR103368.
- ATP + Pyridoxal -> ADP + H+ + Pyridoxal 5-phosphate in the cytosol. Pyridoxal Kinase (EC 2.7.1.35), encoded by 1182688.3.2257_11.peg or 1182688.3.3071_11.peg. Rhea 10227; KEGG R00174; MetaNetX MNXR103361.
- NAD+ + Pyridoxine 5-phosphate -> H+ + NADH + Pyridoxal 5-phosphate in the cytosol. pyridoxine 5-phosphate oxidase (anaerboic (EC 1.4.3.5), no gene assigned.
- NAD+ + O-Phospho-4-hydroxy-L-threonine <-> 3-Amino-2-oxopropyl phosphate + CO2 + NADH in the cytosol. 4-(phosphonooxy)threonine:NAD oxidoreductase, encoded by A1UY_RS18295 or WP_000241277.1.
- ATP + Pyridoxamine -> ADP + H+ + Pyridoxamine 5-phosphate in the cytosol. Pyridoxamine Kinase (EC 2.7.1.35), encoded by (A1UY_RS07210 or WP_000789751.1 or A1UY_RS10995) or (WP_000241660.1 or A1UY_RS18525). Rhea 25107; KEGG R02493; MetaNetX MNXR103357.
- H2O + O2 + Pyridoxamine 5-phosphate -> Hydrogen peroxide + Ammonium + Pyridoxal 5-phosphate in the cytosol. Pyridoxamine 5-Phosphate Oxidase (EC 1.4.3.5), encoded by A1UY_RS10985. MetaNetX MNXR84084.
- ATP + Pyridoxine -> ADP + H+ + Pyridoxine 5-phosphate in the cytosol. Pyridoxine Kinase (EC 2.7.1.35), encoded by (WP_000789751.1 or A1UY_RS07210 or A1UY_RS10995) or (A1UY_RS18525 or WP_000241660.1). Rhea 25111; KEGG R01909; MetaNetX MNXR103362.